blankName (bioengtaltech/eciYali5-GEM): Porphyrin and chlorophyll metabolism
Organism: Yarrowia lipolytica CLIB122
13 reactions and 14 genes.

reaction | equation | compartment | EC | gene rule | PMID
porphobilinogen synthase | 2 5-aminolevulinate → H+_p+1 + 2 H2O + porphobilinogen | cytoplasm | - | YALI0F20790g | -
uroporphyrinogen decarboxylase (uroporphyrinogen III) | 4 H+_p+1 + uroporphyrinogen III → coproporphyrinogen III + 4 CO2 | cytoplasm | - | YALI0C01716g | -
coproporphyrinogen oxidase (O2 required) | 2 H+_p+1 + oxygen + coproporphyrinogen III → 2 H2O + protoporphyrinogen + 2 CO2 | cytoplasm | - | YALI0E29975g | -
hydroxymethylbilane synthase | H2O + 4 porphobilinogen → 4 ammonium + preuroporphyrinogen | cytoplasm | - | YALI0F26609g | -
uroporphyrinogen-III synthase | preuroporphyrinogen → uroporphyrinogen III + H2O | cytoplasm | - | YALI0F09449g | -
uroporphyrinogen methyltransferase | uroporphyrinogen III + 2 S-adenosyl-L-methionine → H+_p+1 + 2 S-adenosyl-L-homocysteine + precorrin-2 | cytoplasm | - | YALI0A01133g | -
sirohydrochlorin dehydrogenase | NAD + precorrin-2 → H+_p+1 + NADH + sirohydrochlorin | cytoplasm | - | YALI0E11385g | -
sirohydrochlorin ferrochetalase | sirohydrochlorin + iron → 3 H+_p+1 + siroheme | cytoplasm | - | YALI0E11385g | -
protoporphyrinogen oxidase | 3 oxygen + 2 protoporphyrinogen → 6 H2O + 2 protoporphyrin | mitochondrion | - | YALI0D23331g | -
ferrochelatase | iron + protoporphyrin → 2 H+_p+1 + ferroheme b | mitochondrion | - | YALI0F19470g | -
5-aminolevulinate synthase | L-glycine + succinyl-CoA + H+_p+1 → 5-aminolevulinate + CO2 + CoA | mitochondrion | - | YALI0C06083g | -
Heme O synthase | H2O + ferroheme b + farnesyl diphosphate → diphosphate + heme o | mitochondrion | - | YALI0F23727g | -
heme O monooxygenase | NADH + heme o + oxygen → H2O + NAD + heme a | mitochondrion | - | YALI0B14839g and YALI0F24651g and YALI0B02222g | -